AGORA2 Acinetobacter baumannii ABNIH25: Reactions with no subsystem
Organism: Acinetobacter baumannii ABNIH25
19 reactions and 7 genes.

reaction | equation | compartment | EC | gene rule | PMID
ATP synthase (four protons for one ATP), periplasmatic | ADP [cytosol] + 4 H+ [periplasm] + phosphate [cytosol] => ATP [cytosol] + H2O [cytosol] + 3 H+ [cytosol] | several | - | - | -
cytochrome oxidase bd (ubiquinol-8: 2 protons), periplasmatic | 2 H+ [cytosol] + 0.5 O2 [cytosol] + Ubiquinol-8 [cytosol] => H2O [cytosol] + 2 H+ [periplasm] + Ubiquinone-8 [cytosol] | several | - | - | -
FMNH2-dependent monooxygenase | Reduced FMN + Isethionic acid + O2 => FMN + glycolaldehyde + H2O + H+ + Sulfite | cytosol | 1.14.14.5 | ABNIH25_RS30105 | -
FMNH2-dependent monooxygenase (methanesulfonate) | Reduced FMN + methanesulfonate + O2 => formaldehyde + FMN + H2O + H+ + Sulfite | cytosol | 1.14.14.34, 1.14.14.5, 1.14.14. | ABNIH25_RS30105 | -
FMNH2-dependent monooxygenase (ethanesulfonate) | ethanesulfonate + Reduced FMN + O2 => Acetaldehyde + FMN + H2O + H+ + Sulfite | cytosol | - | ABNIH25_RS30105 | -
FMNH2-dependent monooxygenase (butanesulfonate) | butanesulfonate + Reduced FMN + O2 => Butanal + FMN + H2O + H+ + Sulfite | cytosol | 1.14.14.5 | ABNIH25_RS30105 | -
FMN-dependent monooxygenase (hexanesulfonate) | Reduced FMN + hexanesulfonate + O2 => FMN + H2O + H+ + hexanal + Sulfite | cytosol | - | ABNIH25_RS30105 | -
FMNH2-dependent monooxygenase (sulfoacetate) | Reduced FMN + O2 + sulfoacetate => FMN + glyoxylate + H2O + H+ + Sulfite | cytosol | - | ABNIH25_RS30105 | -
ferredoxin oxidoreductase | Reduced ferredoxin + NADP+ <=> Oxidized ferredoxin + H+ + NADPH | cytosol | 1.18.1.2 | ABNIH25_RS27435 or ABNIH25_RS23530 | -
hydrogenase (ubiquinone-8: 2 protons), periplasmatic | Hydrogen [cytosol] + 2 H+ [cytosol] + Ubiquinone-8 [cytosol] => 2 H+ [periplasm] + Ubiquinol-8 [cytosol] | several | - | - | -
NADH dehydrogenase (ubiquinone-8 ) | H+ + NADH + Ubiquinone-8 => NAD+ + Ubiquinol-8 | cytosol | 1.6.5.3 | ABNIH25_RS36730 or ABNIH25_RS21045 | -
NADH dehydrogenase (ubiquinone-8 & 3.5 protons), periplasmatic | 4.5 H+ [cytosol] + NADH [cytosol] + Ubiquinone-8 [cytosol] => 3.5 H+ [periplasm] + NAD+ [cytosol] + Ubiquinol-8 [cytosol] | several | - | - | -
NADH dehydrogenase (demethylmenaquinone-8 & 0 protons) | 2-Demethylmenaquinone 8 + H+ + NADH => 2-Demethylmenaquinol 8 + NAD+ | cytosol | 1.6.5.3 | ABNIH25_RS36730 or ABNIH25_RS21045 | -
nitrite Reductase (NADH) | 5 H+ + 3 NADH + Nitrite => 2 H2O + 3 NAD+ + Ammonium | cytosol | 1.7.1.15 | 1224165.3.433_49.peg or 1224165.3.434_49.peg | -
Nitrite reductase (NADP) | 5 H+ + 3 NADPH + Nitrite => 2 H2O + 3 NADP+ + Ammonium | cytosol | 1.7.1.4 | 1224165.3.433_49.peg or 1224165.3.434_49.peg | -
Cytochrome oxidase, proton pump (Menaquinol), periplasmatic | 4 H+ [cytosol] + Menaquinol 8 [cytosol] + 0.5 O2 [cytosol] => H2O [cytosol] + 4 H+ [periplasm] + Menaquinone 8 [cytosol] | several | - | - | -
NADH dehydrogenase (menaquinone-8 & 0 protons) | H+ + Menaquinone 8 + NADH => Menaquinol 8 + NAD+ | cytosol | 1.6.5.3 | ABNIH25_RS36730 or ABNIH25_RS21045 | -
cytochrome oxidase bd (menaquinol-8: 2 protons), periplasmatic | 2 H+ [cytosol] + Menaquinol 8 [cytosol] + 0.5 O2 [cytosol] => H2O [cytosol] + 2 H+ [periplasm] + Menaquinone 8 [cytosol] | several | - | - | -
bio1 | 0.0030965 10-Formyltetrahydrofolate + 0.0030965 2-Demethylmenaquinone 8 + 0.0030965 5-Methyltetrahydrofolate + 0.0030965 acyl carrier protein + 0.025011 Peptidoglycan polymer (n subunits) + 0.0030965 Adenosylcobalamin + 0.42793 L-alanine + 0.0030965 S-Adenosyl-L-methionine + 0.2467 L-arginine + 0.20083 L-asparagine + 0.20083 L-aspartate + 40.1102 ATP + 0.0030965 calcium(2+) + 0.0030965 Chloride + 0.010648 cardiolipin (tetraoctadecanoyl, n-C18:0) + 0.010648 cardiolipin (14-methyl-hexadecanoyl, anteiso-C17) + 0.010648 cardiolipin (15-methyl-hexadecanoyl, iso-C17) + 0.0030965 CoA + 0.0030965 Co2+ + 0.025011 core oligosaccharide lipid A + 0.084104 CTP + 0.0030965 Cu2+ + 0.076147 L-cysteine + 0.019515 dATP + 0.01253 dCTP + 0.01253 dGTP + DNA replication + 0.02504 dTDP-L-rhamnose + 0.019515 dTTP + 0.0030965 FAD + 0.0030965 Fe2+ + 0.0030965 Fe3+ + 0.21909 L-glutamine + 0.21909 L-glutamate + 0.50987 Glycine + 0.0030965 Reduced glutathione + 0.13541 GTP + 35.5403 H2O + 0.079264 L-histidine + 0.2418 L-isoleucine + 0.0030965 potassium + 0.02504 KDO(2)-lipid IV(A) with laurate + 0.37539 L-leucine + 0.28544 L-lysine + 0.1278 L-methionine + 0.0030965 magnesium + 0.0030965 Mn2+ + 0.0030965 Menaquinone 8 + 0.0030965 NAD+ + 0.0030965 NADP+ + 0.010648 phosphatidylethanolamine (dioctadecanoyl, n-C18:0) + 0.010648 Phosphatidylethanolamine (14-methyl-hexadecanoyl, anteiso-C17) + 0.010648 Phosphatidylethanolamine (15-methyl-hexadecanoyl, iso-C17) + 0.010648 Phosphatidylglycerol (dioctadecanoyl, n-C18:0) + 0.010648 Phosphatidylglycerol (14-methyl-hexadecanoyl, anteiso-C17) + 0.010648 Phosphatidylglycerol (15-methyl-hexadecanoyl, iso-C17) + 0.15452 L-phenylalanine + 0.0030965 Protoheme + 0.18435 L-proline + Protein biosynthesis + 0.0030965 Putrescine + 0.0030965 Pyridoxal 5-phosphate + 0.0030965 Ubiquinone-8 + 0.0030965 Riboflavin + RNA transcription + 0.17946 L-serine + 0.0030965 Siroheme + 0.0030965 sulfate + 0.0030965 Spermidine + 0.0030965 5,6,7,8-Tetrahydrofolate + 0.0030965 Thiamine diphosphate + 0.21107 L-threonine + 0.047202 L-tryptophan + 0.12068 L-tyrosine + 0.025011 Undecaprenyl diphosphate + 0.090832 UTP + 0.35223 L-valine + 0.0030965 Zinc => 0.025011 Peptidoglycan polymer (n-1 subunits) + 40 ADP + 0.0030965 apoprotein + Produced biomass + 0.0030965 Cobinamide + 0.0030965 5,6-Dimethylbenzimidazole + 40 H+ + 39.9969 phosphate + 0.48461 Diphosphate | cytosol | - | - | -